Aminosugar metabolism in Escherichia coli KTE131
Subsystem of AGORA2 Escherichia coli KTE131, a genome-scale metabolic model of Escherichia coli KTE131, version 2.01. It holds 18 reactions and 32 genes.

reaction | equation | compartment | EC | gene rule | PMID
ACNML: N-Acetylneuraminate lyase | N-acetylneuraminate → N-acetyl-D-mannosamine + Pyruvate | cytosol | 4.1.3.3 | (WP_000224714.1 or WIU_RS06965) or (WIU_RS06965 or WP_000224714.1) | -
AMANK: N-Acetyl-D-Mannosamine Kinase | N-acetyl-D-mannosamine + ATP → N-acetyl-D-mannosamine 6-phosphate(2-) + ADP + H+ | cytosol | 2.7.1.60 | WP_000209059.1 or WIU_RS06980 | -
AMANAPEr: N-acetylmannosamine 6-phosphate epimerase | N-acetyl-D-mannosamine 6-phosphate(2-) ⇌ N-acetyl-D-glucosamine 6-phosphate(2-) | cytosol | 5.1.3.9 | WIU_RS06975 | -
ACGAMPM: Phosphoacetylglucosamine Mutase | N-acetyl-D-glucosamine 6-phosphate(2-) ⇌ N-Acetyl-D-glucosamine 1-phosphate | cytosol | 5.4.2.3 | WP_000090648.1 or WIU_RS22865 or WP_000816460.1 | -
UAGDP: UDP-N-Acetylglucosamine Diphosphorylase | N-Acetyl-D-glucosamine 1-phosphate + H+ + UTP → Diphosphate + UDP-N-acetyl-alpha-D-glucosamine(2-) | cytosol | 2.7.7.23 | 1169385.3.3931_5_4.peg | -
UAG2E: UDP-N-acetylglucosamine 2-epimerase | UDP-N-acetyl-alpha-D-glucosamine(2-) ⇌ UDP-N-acetyl-D-mannosamine | cytosol | 5.1.3.14 | WIU_RS04095 or WP_000866670.1 | -
UACMAMO: UDP-N-acetyl-D-mannosamine oxidoreductase | H2O + 2 NAD+ + UDP-N-acetyl-D-mannosamine → 3 H+ + 2 NADH + UDP-N-acetyl-D-mannosaminouronate | cytosol | 1.1.1.336 | WP_000006612.1 or WIU_RS04090 | -
UAG2EMA: UDP-N-acetyl-D-glucosamine 2-epimerase (Hydrolysis) | H2O + UDP-N-acetyl-alpha-D-glucosamine(2-) ⇌ N-acetyl-D-mannosamine + H+ + UDP | cytosol | 3.2.1.183, 5.1.3.14, 5.1.3.7 | WIU_RS04095 or WP_000866670.1 | -
AMAPH: N-Acetyl-D-mannosamine 6-phosphate hydrolase | N-acetyl-D-mannosamine + phosphate ⇌ N-acetyl-D-mannosamine 6-phosphate(2-) + H2O | cytosol | - | WP_001298457.1 | -
UAG4E: UDP-N-Acetylglucosamine 4-Epimerase | UDP-N-acetyl-alpha-D-glucosamine(2-) ⇌ UDP-N-acetyl-D-galactosamine(2-) | cytosol | 5.1.3.7 | WIU_RS19080 or (WIU_RS08335 or WP_001265443.1 or WIU_RS12845 or WIU_RS19080) | -
UAGAAT: UDP-N-acetylglucosamine acyltransferase | (R)-3-Hydroxytetradecanoyl-[acyl-carrier protein] + UDP-N-acetyl-alpha-D-glucosamine(2-) ⇌ acyl carrier protein + UDP-3-O-(3-hydroxytetradecanoyl)-N-acetylglucosamine | cytosol | 2.3.1.129 | WP_000565966.1 or WIU_RS21875 | -
UAGCVT_r: UDP-N-acetylglucosamine 1-carboxyvinyltransferase (EC 2.5.1.7) | Phosphoenolpyruvate + UDP-N-acetyl-alpha-D-glucosamine(2-) ⇌ phosphate + UDP-N-acetyl-3-O-(1-carboxyvinyl)-D-glucosamine | cytosol | 2.5.1.7 | WP_000357259.1 or WIU_RS07115 | -
AGDC: N-Acetylglucosamine-6-Phosphate Deacetylase | N-acetyl-D-glucosamine 6-phosphate(2-) + H2O → Acetate + D-Glucosamine 6-phosphate | cytosol | 3.5.1.25 | WP_000271154.1 or WIU_RS19450 or WP_001298321.1 | -
G6PDA: Glucosamine-6-Phosphate Deaminase | D-Glucosamine 6-phosphate + H2O → D-Fructose 6-phosphate + Ammonium | cytosol | 3.5.99.6 | WP_001237072.1 or WIU_RS19445 or WP_000766886.1 | -
GF6PTA: Glutamine-Fructose-6-Phosphate Transaminase | D-Fructose 6-phosphate + L-glutamine → D-Glucosamine 6-phosphate + L-glutamate | cytosol | 2.6.1.16 | 1169385.3.3930.peg | -
AHEXASE3: Hexosaminidase | N,N-diacetylchitobiose + H2O ⇌ 2 N-acetyl-D-glucosamine | cytosol | 3.2.1.52 | WP_000529298.1 | -
G4E: UDPglucosamine 4-epimerase | UDP-glucosamine ⇌ UDP-galactosamine | cytosol | - | WIU_RS12845 or WP_001265443.1 or WIU_RS19080 or WIU_RS08335 | -
HEX10: Hexokinase (D-Glucosamine:ATP) | ATP + D-Glucosamine → ADP + D-Glucosamine 6-phosphate + H+ | cytosol | 2.7.1.1, 2.7.1.8 | WIU_RS12210 or WP_001297907.1 | -

Genes: WP_000090648.1, WIU_RS22865, WP_000816460.1, WP_000224714.1, WIU_RS06965, WP_000271154.1, WIU_RS19450, WP_001298321.1, WP_000529298.1, WIU_RS06975, WP_000209059.1, WIU_RS06980, WP_001298457.1, WIU_RS12845, WP_001265443.1, WIU_RS19080, WIU_RS08335, WP_001237072.1, WIU_RS19445, WP_000766886.1, 1169385.3.3930.peg, WIU_RS12210, WP_001297907.1, WP_000006612.1, WIU_RS04090, WIU_RS04095, WP_000866670.1, WP_000565966.1, WIU_RS21875, WP_000357259.1, WIU_RS07115, 1169385.3.3931_5_4.peg